Gut microbiome atlas model msp_0477: Pantothenate and CoA biosynthesis
Organism: Firmicutes bacterium CAG:83 (metagenomic species pangenome msp_0477)
9 reactions.
The model file names no subsystems; reactions are grouped by the subsystem or pathway that their identifiers have in BiGG, VMH, KEGG or MetaCyc, so a group may be only a fragment of its pathway.

reaction | equation | compartment | EC | gene rule | PMID
rxn00003: 2-Acetolactate pyruvate-lyase (carboxylating) | 2 Pyruvate + H+ -> CO2 + ALCTT | cytosol | 2.2.1.6, 4.1.3.18 | - | -
rxn00898: 2,3-Dihydroxy-3-methylbutanoate hydro-lyase | 2,3-Dihydroxy-isovalerate -> H2O + 3-Methyl-2-oxobutanoate | cytosol | 4.2.1.9 | - | -
rxn01790: (R)-Pantoate:NADP+ 2-oxidoreductase | NADPH + H+ + 2-Dehydropantoate -> NADP + Pantoate | cytosol | 1.1.1.169 | - | -
rxn02128: ATP:pantothenate 4'-phosphotransferase | ATP + Pantetheine -> ADP + Phosphopantetheine | cytosol | 2.7.1.33, 2.7.1.34 | - | -
rxn02175: ATP:pantetheine-4'-phosphate adenylyltransferase | ATP + Phosphopantetheine <-> PPi + Dephospho-CoA | cytosol | 2.7.7.3 | - | -
rxn00100: ATP:dephospho-CoA 3'-phosphotransferase | ATP + Dephospho-CoA -> ADP + CoA | cytosol | 2.7.1.24 | - | -
rxn03047: ATP:pantothenate 4'-phosphotransferase | ATP + N-Pantothenoylcysteine <-> ADP + (R)-4'-Phosphopantothenoyl-L-cysteine | cytosol | 2.7.1.33 | - | -
rxn02341: N-[(R)-4'-Phosphopantothenoyl]-L-cysteine carboxy-lyase | H+ + (R)-4'-Phosphopantothenoyl-L-cysteine -> CO2 + Phosphopantetheine | cytosol | 4.1.1.36 | - | -
rxn12510: ATP:pantothenate 4'-phosphotransferase | ATP + PAN -> ADP + 4-phosphopantothenate | cytosol | 2.7.1.33 | - | -